One subsystem of iCHO2441 (HamedRst/GEM-engine), a genome-scale metabolic model of an organism or community that the file does not name: 59 reactions and 22 genes.
The model file names no subsystems; reactions are grouped by the subsystem or pathway that their identifiers have in BiGG, VMH, KEGG or MetaCyc, so a group may be only a fragment of its pathway.

reaction | equation | compartment | EC | gene rule | PMID
beta-N-acetylglucosaminylglycopeptide beta-1,4-galactosyltransferase, Golgi | 2 UDP-D-galactose(2-) + Core 4 -> 2 H+ + 2 UDP + keratan sulfate II biosynthesis, precursor 1 | Golgi apparatus | - | 100689347 or 100689430 or 100689346 or 100689434 | -
beta-galactoside alpha-2,3-sialyltransferase | CMP-N-acetyl-beta-neuraminate(2-) + keratan sulfate II biosynthesis, precursor 1 -> H+ + keratan sulfate II boisynthesis, precursor 2 + CMP | Golgi apparatus | - | 100689440 or 100754088 or 100767717 | -
N-acetyllactosaminide beta-1,3-N-acetylglucosaminyltransferase, Golgi apparatus | UDP-N-acetyl-alpha-D-glucosamine(2-) + keratan sulfate II boisynthesis, precursor 2 -> H+ + UDP + keratan sulfate II biosynthesis, precursor 3 | Golgi apparatus | - | 100766691 or 100769077 or 100762253 or 100760456 or 100751193 or 100773213 or 103161689 or 103160327 or 103159649 | -
beta-N-acetylglucosaminylglycopeptide beta-1,4-galactosyltransferase, Golgi | UDP-D-galactose(2-) + keratan sulfate II biosynthesis, precursor 3 -> H+ + UDP + keratan sulfate II biosynthesis, precursor 4 | Golgi apparatus | - | 100689347 or 100689430 or 100689346 or 100689434 | -
N-acetyllactosaminide beta-1,3-N-acetylglucosaminyltransferase, Golgi apparatus | UDP-N-acetyl-alpha-D-glucosamine(2-) + keratan sulfate II biosynthesis, precursor 4 -> H+ + UDP + keratan sulfate II biosynthesis, precursor 5 | Golgi apparatus | - | 100766691 or 100769077 or 100762253 or 100760456 or 100751193 or 100773213 or 103161689 or 103160327 or 103159649 | -
galactose/N-acetylglucosamine 6-O-sulfotransferase, Golgi apparatus | keratan sulfate II biosynthesis, precursor 5 + 3'-Phosphoadenosine 5'-phosphosulfate; (2R,3S,4R,5R)-5-(6-amino-9H-purin-9-yl)-4-hydroxy-2-({[(sulfonatooxy)phosphinato]oxy}methyl)oxolan-3-yl phosphate -> H+ + keratan sulfate II biosynthesis, precursor 6 + adenosine 3',5'-bismonophosphate(4-) | Golgi apparatus | - | 100767419 or 100759418 or 100770004 or 100770004 | -
beta-N-acetylglucosaminylglycopeptide beta-1,4-galactosyltransferase, Golgi | UDP-D-galactose(2-) + keratan sulfate II biosynthesis, precursor 6 -> H+ + UDP + keratan sulfate II biosynthesis, precursor 7 | Golgi apparatus | - | 100689347 or 100689430 or 100689346 or 100689434 | -
N-acetyllactosaminide beta-1,3-N-acetylglucosaminyltransferase, Golgi apparatus | UDP-N-acetyl-alpha-D-glucosamine(2-) + keratan sulfate II biosynthesis, precursor 7 -> H+ + UDP + keratan sulfate II biosynthesis, precursor 8 | Golgi apparatus | - | 100766691 or 100769077 or 100762253 or 100760456 or 100751193 or 100773213 or 103161689 or 103160327 or 103159649 | -
galactose/N-acetylglucosamine 6-O-sulfotransferase, Golgi apparatus | keratan sulfate II biosynthesis, precursor 8 + 3'-Phosphoadenosine 5'-phosphosulfate; (2R,3S,4R,5R)-5-(6-amino-9H-purin-9-yl)-4-hydroxy-2-({[(sulfonatooxy)phosphinato]oxy}methyl)oxolan-3-yl phosphate -> H+ + keratan sulfate II biosynthesis, precursor 9 + adenosine 3',5'-bismonophosphate(4-) | Golgi apparatus | - | 100767419 or 100759418 or 100770004 or 100770004 | -
beta-N-acetylglucosaminylglycopeptide beta-1,4-galactosyltransferase, Golgi | UDP-D-galactose(2-) + keratan sulfate II biosynthesis, precursor 9 -> H+ + UDP + keratan sulfate II biosynthesis, precursor 10 | Golgi apparatus | - | 100689347 or 100689430 or 100689346 or 100689434 | -
galactose/N-acetylglucosamine 6-O-sulfotransferase, Golgi apparatus | keratan sulfate II biosynthesis, precursor 10 + 3'-Phosphoadenosine 5'-phosphosulfate; (2R,3S,4R,5R)-5-(6-amino-9H-purin-9-yl)-4-hydroxy-2-({[(sulfonatooxy)phosphinato]oxy}methyl)oxolan-3-yl phosphate -> H+ + adenosine 3',5'-bismonophosphate(4-) + keratan sulfate II (core 4-linked) | Golgi apparatus | - | 100774066 or 100758880 | -
beta-galactoside alpha-2,3-sialyltransferase (core 2) | Core 2 + CMP-N-acetyl-beta-neuraminate(2-) -> H+ + CMP + keratan sulfate II biosynthesis, precursor 1 | Golgi apparatus | - | 100689440 or 100754088 or 100767717 | -
beta-N-acetylglucosaminylglycopeptide beta-1,4-galactosyltransferase, Golgi | UDP-D-galactose(2-) + keratan sulfate II biosynthesis, precursor 1 -> H+ + UDP + keratan sulfate II biosynthesis, precursor 2 | Golgi apparatus | - | 100689347 or 100689430 or 100689346 or 100689434 | -
N-acetyllactosaminide beta-1,3-N-acetylglucosaminyltransferase, Golgi apparatus | UDP-N-acetyl-alpha-D-glucosamine(2-) + keratan sulfate II biosynthesis, precursor 2 -> H+ + UDP + keratan sulfate II biosynthesis, precursor 3 | Golgi apparatus | - | 100766691 or 100769077 or 100762253 or 100760456 or 100751193 or 100773213 or 103161689 or 103160327 or 103159649 | -
beta-N-acetylglucosaminylglycopeptide beta-1,4-galactosyltransferase, Golgi | UDP-D-galactose(2-) + keratan sulfate II biosynthesis, precursor 3 -> H+ + UDP + keratan sulfate II biosynthesis, precursor 4 | Golgi apparatus | - | 100689347 or 100689430 or 100689346 or 100689434 | -
N-acetyllactosaminide beta-1,3-N-acetylglucosaminyltransferase, Golgi apparatus | UDP-N-acetyl-alpha-D-glucosamine(2-) + keratan sulfate II biosynthesis, precursor 4 -> H+ + UDP + keratan sulfate II biosynthesis, precursor 5 | Golgi apparatus | - | 100766691 or 100769077 or 100762253 or 100760456 or 100751193 or 100773213 or 103161689 or 103160327 or 103159649 | -
galactose/N-acetylglucosamine 6-O-sulfotransferase, Golgi apparatus | keratan sulfate II biosynthesis, precursor 5 + 3'-Phosphoadenosine 5'-phosphosulfate; (2R,3S,4R,5R)-5-(6-amino-9H-purin-9-yl)-4-hydroxy-2-({[(sulfonatooxy)phosphinato]oxy}methyl)oxolan-3-yl phosphate -> H+ + keratan sulfate II biosynthesis, precursor 6 + adenosine 3',5'-bismonophosphate(4-) | Golgi apparatus | - | 100767419 or 100759418 or 100770004 or 100770004 | -
beta-N-acetylglucosaminylglycopeptide beta-1,4-galactosyltransferase, Golgi | UDP-D-galactose(2-) + keratan sulfate II biosynthesis, precursor 6 -> H+ + UDP + keratan sulfate II biosynthesis, precursor 7 | Golgi apparatus | - | 100689347 or 100689430 or 100689346 or 100689434 | -
N-acetyllactosaminide beta-1,3-N-acetylglucosaminyltransferase, Golgi apparatus | UDP-N-acetyl-alpha-D-glucosamine(2-) + keratan sulfate II biosynthesis, precursor 7 -> H+ + UDP + keratan sulfate II biosynthesis, precursor 8 | Golgi apparatus | - | 100766691 or 100769077 or 100762253 or 100760456 or 100751193 or 100773213 or 103161689 or 103160327 or 103159649 | -
galactose/N-acetylglucosamine 6-O-sulfotransferase, Golgi apparatus | keratan sulfate II biosynthesis, precursor 8 + 3'-Phosphoadenosine 5'-phosphosulfate; (2R,3S,4R,5R)-5-(6-amino-9H-purin-9-yl)-4-hydroxy-2-({[(sulfonatooxy)phosphinato]oxy}methyl)oxolan-3-yl phosphate -> H+ + keratan sulfate II biosynthesis, precursor 9 + adenosine 3',5'-bismonophosphate(4-) | Golgi apparatus | - | 100767419 or 100759418 or 100770004 or 100770004 | -
beta-N-acetylglucosaminylglycopeptide beta-1,4-galactosyltransferase, Golgi | UDP-D-galactose(2-) + keratan sulfate II biosynthesis, precursor 9 -> H+ + UDP + keratan sulfate II biosynthesis, precursor 10 | Golgi apparatus | - | 100689347 or 100689430 or 100689346 or 100689434 | -
galactose/N-acetylglucosamine 6-O-sulfotransferase, Golgi apparatus | keratan sulfate II biosynthesis, precursor 10 + 3'-Phosphoadenosine 5'-phosphosulfate; (2R,3S,4R,5R)-5-(6-amino-9H-purin-9-yl)-4-hydroxy-2-({[(sulfonatooxy)phosphinato]oxy}methyl)oxolan-3-yl phosphate -> H+ + adenosine 3',5'-bismonophosphate(4-) + keratan sulfate II (core 2-linked) | Golgi apparatus | - | 100774066 or 100758880 | -
beta-galactoside alpha-2,3-sialyltransferase (complex N-glycan) | CMP-N-acetyl-beta-neuraminate(2-) + {[galactosyl-(1,4)-N-Acetyl-glucosaminyl-(1,2)-mannosyl-(1,3)-],[N-acetyl-glucosaminyl-(1,2)-mannosyl-(1,6)-]mannosyl-(1,4)-N-acetyl-glucosaminyl-(1,4)-[fucosyl-(1,6)]-N-acetyl-glucosaminyl}asparagine -> H+ + keratan sulfate I biosynthesis, precursor 1 + CMP | Golgi apparatus | - | 100689187 | -
N-acetyllactosaminide beta-1,3-N-acetylglucosaminyltransferase, Golgi apparatus | UDP-N-acetyl-alpha-D-glucosamine(2-) + keratan sulfate I biosynthesis, precursor 1 -> H+ + UDP + keratan sulfate I biosynthesis, precursor 2 | Golgi apparatus | - | 100766691 or 100769077 or 100762253 or 100760456 or 100751193 or 100773213 or 103161689 or 103160327 or 103159649 | -
beta-N-acetylglucosaminylglycopeptide beta-1,4-galactosyltransferase, Golgi | UDP-D-galactose(2-) + keratan sulfate I biosynthesis, precursor 2 -> H+ + UDP + keratan sulfate I biosynthesis, precursor 3 | Golgi apparatus | - | 100689347 or 100689430 or 100689346 or 100689434 | -
N-acetyllactosaminide beta-1,3-N-acetylglucosaminyltransferase, Golgi apparatus | UDP-N-acetyl-alpha-D-glucosamine(2-) + keratan sulfate I biosynthesis, precursor 3 -> H+ + UDP + keratan sulfate I biosynthesis, precursor 4 | Golgi apparatus | - | 100766691 or 100769077 or 100762253 or 100760456 or 100751193 or 100773213 or 103161689 or 103160327 or 103159649 | -
galactose/N-acetylglucosamine 6-O-sulfotransferase, Golgi apparatus | keratan sulfate I biosynthesis, precursor 4 + 3'-Phosphoadenosine 5'-phosphosulfate; (2R,3S,4R,5R)-5-(6-amino-9H-purin-9-yl)-4-hydroxy-2-({[(sulfonatooxy)phosphinato]oxy}methyl)oxolan-3-yl phosphate -> H+ + keratan sulfate I biosynthesis, precursor 5 + adenosine 3',5'-bismonophosphate(4-) | Golgi apparatus | - | 100767419 or 100759418 or 100770004 or 100770004 | -
beta-N-acetylglucosaminylglycopeptide beta-1,4-galactosyltransferase, Golgi | UDP-D-galactose(2-) + keratan sulfate I biosynthesis, precursor 5 -> H+ + UDP + keratan sulfate I biosynthesis, precursor 6 | Golgi apparatus | - | 100689347 or 100689430 or 100689346 or 100689434 | -
N-acetyllactosaminide beta-1,3-N-acetylglucosaminyltransferase, Golgi apparatus | UDP-N-acetyl-alpha-D-glucosamine(2-) + keratan sulfate I biosynthesis, precursor 6 -> H+ + UDP + keratan sulfate I biosynthesis, precursor 7 | Golgi apparatus | - | 100766691 or 100769077 or 100762253 or 100760456 or 100751193 or 100773213 or 103161689 or 103160327 or 103159649 | -
galactose/N-acetylglucosamine 6-O-sulfotransferase, Golgi apparatus | keratan sulfate I biosynthesis, precursor 7 + 3'-Phosphoadenosine 5'-phosphosulfate; (2R,3S,4R,5R)-5-(6-amino-9H-purin-9-yl)-4-hydroxy-2-({[(sulfonatooxy)phosphinato]oxy}methyl)oxolan-3-yl phosphate -> H+ + keratan sulfate I biosynthesis, precursor 8 + adenosine 3',5'-bismonophosphate(4-) | Golgi apparatus | - | 100767419 or 100759418 or 100770004 or 100770004 | -
beta-N-acetylglucosaminylglycopeptide beta-1,4-galactosyltransferase, Golgi | UDP-D-galactose(2-) + keratan sulfate I biosynthesis, precursor 8 -> H+ + UDP + keratan sulfate I biosynthesis, precursor 9 | Golgi apparatus | - | 100689347 or 100689430 or 100689346 or 100689434 | -
N-acetyllactosaminide beta-1,3-N-acetylglucosaminyltransferase, Golgi apparatus | UDP-N-acetyl-alpha-D-glucosamine(2-) + keratan sulfate I biosynthesis, precursor 9 -> H+ + UDP + keratan sulfate I biosynthesis, precursor 10 | Golgi apparatus | - | 100766691 or 100769077 or 100762253 or 100760456 or 100751193 or 100773213 or 103161689 or 103160327 or 103159649 | -
galactose/N-acetylglucosamine 6-O-sulfotransferase, Golgi apparatus | keratan sulfate I biosynthesis, precursor 10 + 3'-Phosphoadenosine 5'-phosphosulfate; (2R,3S,4R,5R)-5-(6-amino-9H-purin-9-yl)-4-hydroxy-2-({[(sulfonatooxy)phosphinato]oxy}methyl)oxolan-3-yl phosphate -> H+ + keratan sulfate I biosynthesis, precursor 11 + adenosine 3',5'-bismonophosphate(4-) | Golgi apparatus | - | 100767419 or 100759418 or 100770004 or 100770004 | -
beta-N-acetylglucosaminylglycopeptide beta-1,4-galactosyltransferase, Golgi | UDP-D-galactose(2-) + keratan sulfate I biosynthesis, precursor 11 -> H+ + UDP + keratan sulfate I biosynthesis, precursor 12 | Golgi apparatus | - | 100689347 or 100689430 or 100689346 or 100689434 | -
N-acetyllactosaminide beta-1,3-N-acetylglucosaminyltransferase, Golgi apparatus | UDP-N-acetyl-alpha-D-glucosamine(2-) + keratan sulfate I biosynthesis, precursor 12 -> H+ + UDP + keratan sulfate I biosynthesis, precursor 13 | Golgi apparatus | - | 100766691 or 100769077 or 100762253 or 100760456 or 100751193 or 100773213 or 103161689 or 103160327 or 103159649 | -
galactose/N-acetylglucosamine 6-O-sulfotransferase, Golgi apparatus | keratan sulfate I biosynthesis, precursor 13 + 3'-Phosphoadenosine 5'-phosphosulfate; (2R,3S,4R,5R)-5-(6-amino-9H-purin-9-yl)-4-hydroxy-2-({[(sulfonatooxy)phosphinato]oxy}methyl)oxolan-3-yl phosphate -> H+ + keratan sulfate I biosynthesis, precursor 14 + adenosine 3',5'-bismonophosphate(4-) | Golgi apparatus | - | 100767419 or 100759418 or 100770004 or 100770004 | -
beta-N-acetylglucosaminylglycopeptide beta-1,4-galactosyltransferase, Golgi | UDP-D-galactose(2-) + keratan sulfate I biosynthesis, precursor 14 -> H+ + UDP + keratan sulfate I biosynthesis, precursor 15 | Golgi apparatus | - | 100689347 or 100689430 or 100689346 or 100689434 | -
N-acetyllactosaminide beta-1,3-N-acetylglucosaminyltransferase, Golgi apparatus | UDP-N-acetyl-alpha-D-glucosamine(2-) + keratan sulfate I biosynthesis, precursor 15 -> H+ + UDP + keratan sulfate I biosynthesis, precursor 16 | Golgi apparatus | - | 100766691 or 100769077 or 100762253 or 100760456 or 100751193 or 100773213 or 103161689 or 103160327 or 103159649 | -
galactose/N-acetylglucosamine 6-O-sulfotransferase, Golgi apparatus | keratan sulfate I biosynthesis, precursor 16 + 3'-Phosphoadenosine 5'-phosphosulfate; (2R,3S,4R,5R)-5-(6-amino-9H-purin-9-yl)-4-hydroxy-2-({[(sulfonatooxy)phosphinato]oxy}methyl)oxolan-3-yl phosphate -> H+ + keratan sulfate I biosynthesis, precursor 17 + adenosine 3',5'-bismonophosphate(4-) | Golgi apparatus | - | 100767419 or 100759418 or 100770004 or 100770004 | -
beta-N-acetylglucosaminylglycopeptide beta-1,4-galactosyltransferase, Golgi | UDP-D-galactose(2-) + keratan sulfate I biosynthesis, precursor 17 -> H+ + UDP + keratan sulfate I biosynthesis, precursor 18 | Golgi apparatus | - | 100689347 or 100689430 or 100689346 or 100689434 | -
N-acetyllactosaminide beta-1,3-N-acetylglucosaminyltransferase, Golgi apparatus | UDP-N-acetyl-alpha-D-glucosamine(2-) + keratan sulfate I biosynthesis, precursor 18 -> H+ + UDP + keratan sulfate I biosynthesis, precursor 19 | Golgi apparatus | - | 100766691 or 100769077 or 100762253 or 100760456 or 100751193 or 100773213 or 103161689 or 103160327 or 103159649 | -
galactose/N-acetylglucosamine 6-O-sulfotransferase, Golgi apparatus | keratan sulfate I biosynthesis, precursor 19 + 3'-Phosphoadenosine 5'-phosphosulfate; (2R,3S,4R,5R)-5-(6-amino-9H-purin-9-yl)-4-hydroxy-2-({[(sulfonatooxy)phosphinato]oxy}methyl)oxolan-3-yl phosphate -> H+ + keratan sulfate I biosynthesis, precursor 20 + adenosine 3',5'-bismonophosphate(4-) | Golgi apparatus | - | 100767419 or 100759418 or 100770004 or 100770004 | -
beta-N-acetylglucosaminylglycopeptide beta-1,4-galactosyltransferase, Golgi | UDP-D-galactose(2-) + keratan sulfate I biosynthesis, precursor 20 -> H+ + UDP + keratan sulfate I biosynthesis, precursor 21 | Golgi apparatus | - | 100689347 or 100689430 or 100689346 or 100689434 | -
N-acetyllactosaminide beta-1,3-N-acetylglucosaminyltransferase, Golgi apparatus | UDP-N-acetyl-alpha-D-glucosamine(2-) + keratan sulfate I biosynthesis, precursor 21 -> H+ + UDP + keratan sulfate I biosynthesis, precursor 22 | Golgi apparatus | - | 100766691 or 100769077 or 100762253 or 100760456 or 100751193 or 100773213 or 103161689 or 103160327 or 103159649 | -
galactose/N-acetylglucosamine 6-O-sulfotransferase, Golgi apparatus | keratan sulfate I biosynthesis, precursor 22 + 3'-Phosphoadenosine 5'-phosphosulfate; (2R,3S,4R,5R)-5-(6-amino-9H-purin-9-yl)-4-hydroxy-2-({[(sulfonatooxy)phosphinato]oxy}methyl)oxolan-3-yl phosphate -> H+ + keratan sulfate I biosynthesis, precursor 23 + adenosine 3',5'-bismonophosphate(4-) | Golgi apparatus | - | 100767419 or 100759418 or 100770004 or 100770004 | -
beta-N-acetylglucosaminylglycopeptide beta-1,4-galactosyltransferase, Golgi | UDP-D-galactose(2-) + keratan sulfate I biosynthesis, precursor 23 -> H+ + UDP + keratan sulfate I biosynthesis, precursor 24 | Golgi apparatus | - | 100689347 or 100689430 or 100689346 or 100689434 | -
N-acetyllactosaminide beta-1,3-N-acetylglucosaminyltransferase, Golgi apparatus | UDP-N-acetyl-alpha-D-glucosamine(2-) + keratan sulfate I biosynthesis, precursor 24 -> H+ + UDP + keratan sulfate I biosynthesis, precursor 25 | Golgi apparatus | - | 100766691 or 100769077 or 100762253 or 100760456 or 100751193 or 100773213 or 103161689 or 103160327 or 103159649 | -
galactose/N-acetylglucosamine 6-O-sulfotransferase, Golgi apparatus | keratan sulfate I biosynthesis, precursor 25 + 3'-Phosphoadenosine 5'-phosphosulfate; (2R,3S,4R,5R)-5-(6-amino-9H-purin-9-yl)-4-hydroxy-2-({[(sulfonatooxy)phosphinato]oxy}methyl)oxolan-3-yl phosphate -> H+ + keratan sulfate I biosynthesis, precursor 26 + adenosine 3',5'-bismonophosphate(4-) | Golgi apparatus | - | 100767419 or 100759418 or 100770004 or 100770004 | -
beta-N-acetylglucosaminylglycopeptide beta-1,4-galactosyltransferase, Golgi | UDP-D-galactose(2-) + keratan sulfate I biosynthesis, precursor 26 -> H+ + UDP + keratan sulfate I biosynthesis, precursor 27 | Golgi apparatus | - | 100689347 or 100689430 or 100689346 or 100689434 | -
N-acetyllactosaminide beta-1,3-N-acetylglucosaminyltransferase, Golgi apparatus | UDP-N-acetyl-alpha-D-glucosamine(2-) + keratan sulfate I biosynthesis, precursor 27 -> H+ + UDP + keratan sulfate I biosynthesis, precursor 28 | Golgi apparatus | - | 100766691 or 100769077 or 100762253 or 100760456 or 100751193 or 100773213 or 103161689 or 103160327 or 103159649 | -
galactose/N-acetylglucosamine 6-O-sulfotransferase, Golgi apparatus | keratan sulfate I biosynthesis, precursor 28 + 3'-Phosphoadenosine 5'-phosphosulfate; (2R,3S,4R,5R)-5-(6-amino-9H-purin-9-yl)-4-hydroxy-2-({[(sulfonatooxy)phosphinato]oxy}methyl)oxolan-3-yl phosphate -> H+ + keratan sulfate I biosynthesis, precursor 29 + adenosine 3',5'-bismonophosphate(4-) | Golgi apparatus | - | 100767419 or 100759418 or 100770004 or 100770004 | -
beta-N-acetylglucosaminylglycopeptide beta-1,4-galactosyltransferase, Golgi | UDP-D-galactose(2-) + keratan sulfate I biosynthesis, precursor 29 -> H+ + UDP + keratan sulfate I biosynthesis, precursor 30 | Golgi apparatus | - | 100689347 or 100689430 or 100689346 or 100689434 | -
N-acetyllactosaminide beta-1,3-N-acetylglucosaminyltransferase, Golgi apparatus | UDP-N-acetyl-alpha-D-glucosamine(2-) + keratan sulfate I biosynthesis, precursor 30 -> H+ + UDP + keratan sulfate I biosynthesis, precursor 31 | Golgi apparatus | - | 100766691 or 100769077 or 100762253 or 100760456 or 100751193 or 100773213 or 103161689 or 103160327 or 103159649 | -
galactose/N-acetylglucosamine 6-O-sulfotransferase, Golgi apparatus | keratan sulfate I biosynthesis, precursor 31 + 3'-Phosphoadenosine 5'-phosphosulfate; (2R,3S,4R,5R)-5-(6-amino-9H-purin-9-yl)-4-hydroxy-2-({[(sulfonatooxy)phosphinato]oxy}methyl)oxolan-3-yl phosphate -> H+ + keratan sulfate I biosynthesis, precursor 32 + adenosine 3',5'-bismonophosphate(4-) | Golgi apparatus | - | 100767419 or 100759418 or 100770004 or 100770004 | -
beta-N-acetylglucosaminylglycopeptide beta-1,4-galactosyltransferase, Golgi | UDP-D-galactose(2-) + keratan sulfate I biosynthesis, precursor 32 -> H+ + UDP + keratan sulfate I biosynthesis, precursor 33 | Golgi apparatus | - | 100689347 or 100689430 or 100689346 or 100689434 | -
N-acetyllactosaminide beta-1,3-N-acetylglucosaminyltransferase, Golgi apparatus | UDP-N-acetyl-alpha-D-glucosamine(2-) + keratan sulfate I biosynthesis, precursor 33 -> H+ + UDP + keratan sulfate I biosynthesis, precursor 34 | Golgi apparatus | - | 100766691 or 100769077 or 100762253 or 100760456 or 100751193 or 100773213 or 103161689 or 103160327 or 103159649 | -
galactose/N-acetylglucosamine 6-O-sulfotransferase, Golgi apparatus | keratan sulfate I biosynthesis, precursor 34 + 3'-Phosphoadenosine 5'-phosphosulfate; (2R,3S,4R,5R)-5-(6-amino-9H-purin-9-yl)-4-hydroxy-2-({[(sulfonatooxy)phosphinato]oxy}methyl)oxolan-3-yl phosphate -> H+ + keratan sulfate I biosynthesis, precursor 35 + adenosine 3',5'-bismonophosphate(4-) | Golgi apparatus | - | 100767419 or 100759418 or 100770004 or 100770004 | -
beta-N-acetylglucosaminylglycopeptide beta-1,4-galactosyltransferase, Golgi | UDP-D-galactose(2-) + keratan sulfate I biosynthesis, precursor 35 -> H+ + UDP + keratan sulfate I biosynthesis, precursor 36 | Golgi apparatus | - | 100689347 or 100689430 or 100689346 or 100689434 | -
galactose/N-acetylglucosamine 6-O-sulfotransferase, Golgi apparatus | keratan sulfate I biosynthesis, precursor 36 + 3'-Phosphoadenosine 5'-phosphosulfate; (2R,3S,4R,5R)-5-(6-amino-9H-purin-9-yl)-4-hydroxy-2-({[(sulfonatooxy)phosphinato]oxy}methyl)oxolan-3-yl phosphate -> H+ + adenosine 3',5'-bismonophosphate(4-) + keratan sulfate I | Golgi apparatus | - | 100774066 or 100758880 | -

Genes: 100766691, 100769077, 100762253, 100760456, 100751193, 100773213, 103161689, 103160327, 103159649, 100689347, 100689430, 100689346, 100689434, 100689440, 100754088, 100767717, 100689187, 100767419, 100759418, 100770004, 100774066, 100758880

Subsystem: Keratan sulfate biosynthesis